# Metabolic pathways - Falsihalocynthiibacter arcticus (part 2 of 3)
KEGG pathway hat01100
Organism: Falsihalocynthiibacter arcticus (Prokaryotes > Bacteria > Alphaproteobacteria > Falsihalocynthiibacter)
Genes are placed on KEGG's reference pathway by orthology. The organism may not use every step.
Only part of this genome's gene assignments is listed here.

Glycine cleavage system (module M00621, partly present)
1) Glycine + Lipoylprotein <=> [Protein]-S8-aminomethyldihydrolipoyllysine + CO2. Reaction R03425.
2) [Protein]-S8-aminomethyldihydrolipoyllysine + Tetrahydrofolate <=> Dihydrolipoylprotein + 5,10-Methylenetetrahydrofolate + Ammonia (R04125, EC 2.1.2.10). Catalysed by glycine cleavage system T protein (aminomethyltransferase): gcvT (RC74_01535).
3) Dihydrolipoylprotein <=> Lipoylprotein. Dihydrolipoylprotein + NAD+ <=> Lipoylprotein + NADH + H+ (R03815, EC 1.8.1.4). Catalysed by dihydrolipoyl dehydrogenase: RC74_09310, RC74_15180.
4) From the substrate of step 2: Glycine + Tetrahydrofolate <=> Ammonia + 5,10-Methylenetetrahydrofolate. Glycine + Tetrahydrofolate + NAD+ <=> 5,10-Methylenetetrahydrofolate + Ammonia + CO2 + NADH + H+ (R01221, EC 1.4.1.27). Catalysed by dihydrolipoyl dehydrogenase: RC74_09310, RC74_15180; glycine cleavage system T protein (aminomethyltransferase): gcvT; glycine cleavage system H protein: RC74_01530.

C10-C20 isoprenoid biosynthesis, bacteria (module M00364, partly present)
1) Dimethylallyl diphosphate + Isopentenyl diphosphate <=> Geranyl diphosphate. Dimethylallyl diphosphate + Isopentenyl diphosphate <=> Diphosphate + Geranyl diphosphate (R01658, EC 2.5.1.1). Catalysed by farnesyl diphosphate synthase: RC74_07220.
2) Geranyl diphosphate + Isopentenyl diphosphate <=> trans,trans-Farnesyl diphosphate. Geranyl diphosphate + Isopentenyl diphosphate <=> Diphosphate + trans,trans-Farnesyl diphosphate (R02003, EC 2.5.1.10). Catalysed by farnesyl diphosphate synthase: RC74_07220.
3) trans,trans-Farnesyl diphosphate + Isopentenyl diphosphate <=> Geranylgeranyl diphosphate. Reaction R02061.

CMP-KDO biosynthesis, ribulose-5P => CMP-KDO (module M00063, partly present)
1) D-Ribulose 5-phosphate <=> D-Arabinose 5-phosphate. Reaction R01530.
2) D-Arabinose 5-phosphate <=> 3-Deoxy-D-manno-octulosonate 8-phosphate. 3-Deoxy-D-manno-octulosonate 8-phosphate + Orthophosphate <=> Phosphoenolpyruvate + D-Arabinose 5-phosphate + H2O (R03254, EC 2.5.1.55). Catalysed by 2-dehydro-3-deoxyphosphooctonate aldolase (KDO 8-P synthase): RC74_06385.
3) 3-Deoxy-D-manno-octulosonate 8-phosphate <=> 3-Deoxy-D-manno-octulosonate. Reaction R03350.
4) 3-Deoxy-D-manno-octulosonate <=> CMP-3-deoxy-D-manno-octulosonate. CTP + 3-Deoxy-D-manno-octulosonate <=> Diphosphate + CMP-3-deoxy-D-manno-octulosonate (R03351, EC 2.7.7.38). Catalysed by 3-deoxy-manno-octulosonate cytidylyltransferase (CMP-KDO synthetase): RC74_06390.

C1-unit interconversion, prokaryotes (module M00140, partly present)
1) Tetrahydrofolate <=> 5,10-Methylenetetrahydrofolate. 5,10-Methylenetetrahydrofolate + Glycine + H2O <=> Tetrahydrofolate + L-Serine (R00945, EC 2.1.2.1). Catalysed by glycine hydroxymethyltransferase: glyA (RC74_02190).
2) 5,10-Methylenetetrahydrofolate <=> 5,10-Methenyltetrahydrofolate. Reaction R01220.
3) 5,10-Methenyltetrahydrofolate <=> 10-Formyltetrahydrofolate. Reaction R01655.
4) 10-Formyltetrahydrofolate <=> Tetrahydrofolate. Tetrahydrofolate + Formate + ATP <=> ADP + Orthophosphate + 10-Formyltetrahydrofolate (R00943, EC 6.3.4.3). Catalysed by formate--tetrahydrofolate ligase: RC74_02610.

UDP-MurNAc biosynthesis, anhMurNAc => UDP-MurNAc (module M00996, partly present)
1) 1,6-Anhydro-N-acetyl-beta-muramate <=> N-Acetylmuramic acid 6-phosphate. Reaction R12755.
2) N-Acetylmuramic acid 6-phosphate <=> N-Acetylmuramate. Reaction R11785.
3) N-Acetylmuramate <=> N-Acetylmuramic acid alpha-1-phosphate. N-Acetylmuramate + ATP <=> N-Acetylmuramic acid alpha-1-phosphate + ADP (R11024, EC 2.7.1.221). Catalysed by N-acetylmuramate 1-kinase: RC74_05755.
4) N-Acetylmuramic acid alpha-1-phosphate <=> UDP-N-acetylmuramate. N-Acetylmuramic acid alpha-1-phosphate + UTP <=> UDP-N-acetylmuramate + Diphosphate (R11025, EC 2.7.7.99). Catalysed by N-acetyl-alpha-D-muramate 1-phosphate uridylyltransferase: RC74_05760.

Further reactions
* 3-Oxohexanoyl-CoA <=> Butanoyl-CoA + Acetyl-CoA. Acetyl-CoA + Butanoyl-CoA <=> CoA + 3-Oxohexanoyl-CoA (R01177, EC 2.3.1.9). Catalysed by acetyl-CoA C-acetyltransferase: RC74_02115, RC74_05345, RC74_06590, RC74_08420, RC74_20720.
* Acetoacetyl-CoA <=> Acetyl-CoA. 2 Acetyl-CoA <=> CoA + Acetoacetyl-CoA (R00238, EC 2.3.1.9). Catalysed by acetyl-CoA C-acetyltransferase: RC74_02115, RC74_05345, RC74_06590, RC74_08420, RC74_20720.
* Acetyl-CoA <=> Malonyl-CoA. ATP + Acetyl-CoA + HCO3- <=> ADP + Orthophosphate + Malonyl-CoA (R00742, EC 6.4.1.2). Catalysed by acetyl-CoA carboxylase, biotin carboxylase subunit: RC74_21235; acetyl-CoA carboxylase carboxyl transferase subunit alpha: RC74_08490; acetyl-CoA carboxylase carboxyl transferase subunit beta: RC74_04605; acetyl-CoA carboxylase biotin carboxyl carrier protein: RC74_21230.
* Propanoyl-CoA <=> (S)-Methylmalonyl-CoA. ATP + Propanoyl-CoA + HCO3- <=> ADP + Orthophosphate + (S)-Methylmalonyl-CoA (R01859, EC 6.4.1.3). Catalysed by propionyl-CoA carboxylase beta subunit: RC74_00725.
* L-erythro-3-Methylmalyl-CoA <=> 2-Methylfumaryl-CoA. L-erythro-3-Methylmalyl-CoA <=> 2-Methylfumaryl-CoA + H2O (R05076, EC 4.2.1.148). Catalysed by 2-methylfumaryl-CoA hydratase: RC74_09380.
* Catechol <=> 2-Hydroxymuconate semialdehyde. Catechol + Oxygen <=> 2-Hydroxymuconate semialdehyde (R00816, EC 1.13.11.2). Catalysed by catechol 2,3-dioxygenase: RC74_09500.
* 4-Methylcatechol <=> 2-Hydroxy-5-methyl-cis,cis-muconic semialdehyde. 4-Methylcatechol + Oxygen <=> 2-Hydroxy-5-methyl-cis,cis-muconic semialdehyde (R05295, EC 1.13.11.2). Catalysed by catechol 2,3-dioxygenase: RC74_09500.
* Pyruvate <=> Oxaloacetate. ATP + Pyruvate + HCO3- <=> ADP + Orthophosphate + Oxaloacetate (R00344, EC 6.4.1.1). Catalysed by pyruvate carboxylase: RC74_20250.
* (2R)-Ethylmalonyl-CoA <=> (2S)-Methylsuccinyl-CoA (R09292, EC 5.4.99.63). Catalysed by ethylmalonyl-CoA mutase: RC74_09415.
* 2-Oxoglutarate <=> L-Glutamate. L-Glutamate + NADP+ + H2O <=> 2-Oxoglutarate + Ammonia + NADPH + H+ (R00248, EC 1.4.1.13). Catalysed by glutamate synthase (NADPH) large chain: RC74_07160.
* GTP <=> Formamidopyrimidine nucleoside triphosphate. GTP + H2O <=> Formamidopyrimidine nucleoside triphosphate (R00428, EC 3.5.4.16). Catalysed by GTP cyclohydrolase IB: RC74_00250.
* Formamidopyrimidine nucleoside triphosphate <=> 2,5-Diaminopyrimidine nucleoside triphosphate. Formamidopyrimidine nucleoside triphosphate + H2O <=> 2,5-Diaminopyrimidine nucleoside triphosphate + Formate (R05046, EC 3.5.4.16). Catalysed by GTP cyclohydrolase IB: RC74_00250.
* 2,5-Diaminopyrimidine nucleoside triphosphate <=> 2,5-Diamino-6-(5'-triphosphoryl-3',4'-trihydroxy-2'-oxopentyl)-amino-4-oxopyrimidine (R05048, EC 3.5.4.16). Catalysed by GTP cyclohydrolase IB: RC74_00250.
* 2,5-Diamino-6-(5'-triphosphoryl-3',4'-trihydroxy-2'-oxopentyl)-amino-4-oxopyrimidine <=> 7,8-Dihydroneopterin 3'-triphosphate. 7,8-Dihydroneopterin 3'-triphosphate + H2O <=> 2,5-Diamino-6-(5'-triphosphoryl-3',4'-trihydroxy-2'-oxopentyl)-amino-4-oxopyrimidine (R04639, EC 3.5.4.16). Catalysed by GTP cyclohydrolase IB: RC74_00250.
* 6-(Hydroxymethyl)-7,8-dihydropterin <=> 6-Hydroxymethyl-7,8-dihydropterin diphosphate. ATP + 6-(Hydroxymethyl)-7,8-dihydropterin <=> AMP + 6-Hydroxymethyl-7,8-dihydropterin diphosphate (R03503, EC 2.7.6.3). Catalysed by 2-amino-4-hydroxy-6-hydroxymethyldihydropteridine diphosphokinase: RC74_08280.
* Dihydropteroate <=> Dihydrofolate. ATP + Dihydropteroate + L-Glutamate <=> ADP + Orthophosphate + Dihydrofolate (R02237, EC 6.3.2.12, 6.3.2.17). Catalysed by dihydrofolate synthase / folylpolyglutamate synthase: RC74_04610.
* Cobalt-precorrin 5B <=> Cobalt-precorrin 6. Cobalt-precorrin 5B + S-Adenosyl-L-methionine <=> Cobalt-precorrin 6 + S-Adenosyl-L-homocysteine (R07773, EC 2.1.1.195). Catalysed by cobalt-precorrin-5B (C1)-methyltransferase: RC74_15830.
* trans-Anhydromevalonate 5-phosphate <=> Isopentenyl phosphate. trans-Anhydromevalonate 5-phosphate <=> Isopentenyl phosphate + CO2 (R12895, EC 4.1.1.126). Catalysed by flavin prenyltransferase: RC74_07835.
* Pyruvate <=> (S)-2-Acetolactate. (S)-2-Acetolactate + CO2 <=> 2 Pyruvate (R00226, EC 2.2.1.6). Catalysed by acetolactate synthase I/II/III large subunit: RC74_18765; acetolactate synthase I/III small subunit: RC74_15515.
* (R)-2,3-Dihydroxy-3-methylbutanoate <=> 3-Methyl-2-oxobutanoic acid. (R)-2,3-Dihydroxy-3-methylbutanoate <=> 3-Methyl-2-oxobutanoic acid + H2O (R04441, EC 4.2.1.9). Catalysed by dihydroxy-acid dehydratase: RC74_06380.
* 2-Oxobutanoate <=> (S)-2-Aceto-2-hydroxybutanoate. Pyruvate + 2-Oxobutanoate <=> (S)-2-Aceto-2-hydroxybutanoate + CO2 (R08648, EC 2.2.1.6). Catalysed by acetolactate synthase I/II/III large subunit: RC74_18765; acetolactate synthase I/III small subunit: RC74_15515.
* (R)-2,3-Dihydroxy-3-methylpentanoate <=> (S)-3-Methyl-2-oxopentanoic acid. (R)-2,3-Dihydroxy-3-methylpentanoate <=> (S)-3-Methyl-2-oxopentanoic acid + H2O (R05070, EC 4.2.1.9). Catalysed by dihydroxy-acid dehydratase: RC74_06380.
* Phosphoenolpyruvate <=> Pyruvate. ATP + Pyruvate <=> ADP + Phosphoenolpyruvate (R00200, EC 2.7.1.40). Catalysed by pyruvate kinase: RC74_08520.
* 5-Oxopentanoate <=> Glutarate. 5-Oxopentanoate + NAD+ + H2O <=> Glutarate + NADH + H+ (R02401, EC 1.2.1.20). Catalysed by succinate-semialdehyde dehydrogenase / glutarate-semialdehyde dehydrogenase: gabD.
* 5-Phospho-alpha-D-ribose 1-diphosphate <=> 1-(5-Phospho-D-ribosyl)-ATP. 1-(5-Phospho-D-ribosyl)-ATP + Diphosphate <=> ATP + 5-Phospho-alpha-D-ribose 1-diphosphate (R01071, EC 2.4.2.17). Catalysed by ATP phosphoribosyltransferase regulatory subunit: RC74_01325.
* N-(5'-Phospho-D-1'-ribulosylformimino)-5-amino-1-(5''-phospho-D-ribosyl)-4-imidazolecarboxamide <=> D-erythro-1-(Imidazol-4-yl)glycerol 3-phosphate. N-(5'-Phospho-D-1'-ribulosylformimino)-5-amino-1-(5''-phospho-D-ribosyl)-4-imidazolecarboxamide + L-Glutamine <=> D-erythro-1-(Imidazol-4-yl)glycerol 3-phosphate + 1-(5'-Phosphoribosyl)-5-amino-4-imidazolecarboxamide + L-Glutamate (R04558, EC 4.3.2.10). Catalysed by imidazole glycerol-phosphate synthase subunit HisF: RC74_00035.
* 3-(Imidazol-4-yl)-2-oxopropyl phosphate <=> L-Histidinol phosphate. L-Histidinol phosphate + 2-Oxoglutarate <=> 3-(Imidazol-4-yl)-2-oxopropyl phosphate + L-Glutamate (R03243, EC 2.6.1.9). Catalysed by histidinol-phosphate aminotransferase: RC74_01280, RC74_10210.
* L-Histidinol <=> L-Histidinal. L-Histidinol + NAD+ <=> L-Histidinal + NADH + H+ (R03012, EC 1.1.1.23). Catalysed by histidinol dehydrogenase: RC74_01850.
* L-Histidinal <=> L-Histidine. L-Histidinal + H2O + NAD+ <=> L-Histidine + NADH + H+ (R01163, EC 1.1.1.23). Catalysed by histidinol dehydrogenase: RC74_01850.
* L-Serine <=> Hydroxypyruvate. L-Serine + Glyoxylate <=> Hydroxypyruvate + Glycine (R00588, EC 2.6.1.45). Catalysed by alanine-glyoxylate transaminase / serine-glyoxylate transaminase / serine-pyruvate transaminase: RC74_10205.
* Hydroxypyruvate <=> D-Glycerate. D-Glycerate + NAD+ <=> Hydroxypyruvate + NADH + H+ (R01388, EC 1.1.1.81). Catalysed by glyoxylate/hydroxypyruvate reductase: RC74_01605.
* N6-(L-1,3-Dicarboxypropyl)-L-lysine <=> L-Lysine. N6-(L-1,3-Dicarboxypropyl)-L-lysine + NAD+ + H2O <=> L-Lysine + 2-Oxoglutarate + NADH + H+ (R00715, EC 1.5.1.7). Catalysed by saccharopine dehydrogenase (NAD+, L-lysine forming): RC74_05215.
* UDP-N-acetyl-alpha-D-glucosamine <=> UDP-3-O-(3-hydroxytetradecanoyl)-N-acetylglucosamine. (3R)-3-Hydroxytetradecanoyl-[acyl-carrier protein] + UDP-N-acetyl-alpha-D-glucosamine <=> Acyl-carrier protein + UDP-3-O-(3-hydroxytetradecanoyl)-N-acetylglucosamine (R04567, EC 2.3.1.129). Catalysed by UDP-N-acetylglucosamine acyltransferase: RC74_17240.
* UDP-3-O-(3-hydroxytetradecanoyl)-D-glucosamine <=> UDP-2,3-bis(3-hydroxytetradecanoyl)glucosamine. UDP-3-O-(3-hydroxytetradecanoyl)-D-glucosamine + (3R)-3-Hydroxytetradecanoyl-[acyl-carrier protein] <=> UDP-2,3-bis(3-hydroxytetradecanoyl)glucosamine + Acyl-carrier protein (R04550, EC 2.3.1.191). Catalysed by UDP-3-O-[3-hydroxymyristoyl] glucosamine N-acyltransferase: RC74_16990.
* Lipid A disaccharide <=> 2,3,2'3'-Tetrakis(3-hydroxytetradecanoyl)-D-glucosaminyl-1,6-beta-D-glucosamine 1,4'-bisphosphate. ATP + Lipid A disaccharide <=> ADP + 2,3,2'3'-Tetrakis(3-hydroxytetradecanoyl)-D-glucosaminyl-1,6-beta-D-glucosamine 1,4'-bisphosphate (R04657, EC 2.7.1.130). Catalysed by tetraacyldisaccharide 4'-kinase: RC74_05515.
* Protoporphyrinogen IX <=> Protoporphyrin. Protoporphyrinogen IX + 3 Acceptor <=> Protoporphyrin + 3 Reduced acceptor (R12605, EC 1.3.99.-). Catalysed by protoporphyrinogen IX oxidase: RC74_05855.
* Protoporphyrin <=> Heme. Protoporphyrin + Fe2+ <=> Heme + 2 H+ (R00310, EC 4.98.1.1). Catalysed by protoporphyrin/coproporphyrin ferrochelatase: hemH (RC74_06015).
* Glycolate + Oxygen <=> Glyoxylate + Hydrogen peroxide (R00475, EC 1.1.3.15). Catalysed by glycolate dehydrogenase FAD-binding subunit: RC74_08970; glycolate dehydrogenase iron-sulfur subunit: RC74_08975.
* Glyoxylate + L-Glutamate <=> 2-Oxoglutarate + Glycine. Glycine + 2-Oxoglutarate <=> Glyoxylate + L-Glutamate (R00372, EC 2.6.1.44). Catalysed by alanine-glyoxylate transaminase / serine-glyoxylate transaminase / serine-pyruvate transaminase: RC74_10205.
* Glyoxylate <=> Glycine. L-Alanine + Glyoxylate <=> Pyruvate + Glycine (R00369, EC 2.6.1.44). Catalysed by alanine-glyoxylate transaminase / serine-glyoxylate transaminase / serine-pyruvate transaminase: RC74_10205.
* Hydroxypyruvate <=> D-Glycerate. D-Glycerate + NADP+ <=> Hydroxypyruvate + NADPH + H+ (R01392, EC 1.1.1.79, 1.1.1.81). Catalysed by glyoxylate/hydroxypyruvate reductase: RC74_01605.
* Riboflavin <=> FMN. ATP + Riboflavin <=> ADP + FMN (R00549, EC 2.7.1.26). Catalysed by riboflavin kinase / FMN adenylyltransferase: RC74_01180.
* FMN <=> FAD. ATP + FMN <=> Diphosphate + FAD (R00161, EC 2.7.7.2). Catalysed by riboflavin kinase / FMN adenylyltransferase: RC74_01180.
* 1-Deoxy-D-xylulose 5-phosphate + Iminoglycine + Thiocarboxy-[sulfur-carrier protein] <=> 2-[(2R,5Z)-2-Carboxy-4-methylthiazol-5(2H)-ylidene]ethyl phosphate. 1-Deoxy-D-xylulose 5-phosphate + Iminoglycine + Thiocarboxy-[sulfur-carrier protein] <=> 2-[(2R,5Z)-2-Carboxy-4-methylthiazol-5(2H)-ylidene]ethyl phosphate + Sulfur-carrier protein + 2 H2O (R10247, EC 2.8.1.10). Catalysed by thiazole synthase: RC74_03645.
* Demethylmenaquinol <=> Menaquinol. Demethylmenaquinol + S-Adenosyl-L-methionine <=> Menaquinol + S-Adenosyl-L-homocysteine (R09736, EC 2.1.1.163). Catalysed by demethylmenaquinone methyltransferase / 2-methoxy-6-polyprenyl-1,4-benzoquinol methylase: ubiE (RC74_06890).
* 4-Hydroxybenzoate + all-trans-Polyprenyl diphosphate <=> 4-Hydroxy-3-polyprenylbenzoate. all-trans-Polyprenyl diphosphate + 4-Hydroxybenzoate <=> 4-Hydroxy-3-polyprenylbenzoate + Diphosphate (R05000, EC 2.5.1.39). Catalysed by 4-hydroxybenzoate polyprenyltransferase: ubiA (RC74_07980).
* 4-Hydroxy-3-polyprenylbenzoate <=> 2-Polyprenylphenol. 2-Polyprenylphenol + CO2 <=> 4-Hydroxy-3-polyprenylbenzoate (R04985, EC 4.1.1.98). Catalysed by flavin prenyltransferase: RC74_07835.
* 2-Methoxy-6-all-trans-polyprenyl-1,4-benzoquinol <=> 5-Methoxy-2-methyl-3-(all-trans-polyprenyl)benzene-1,4-diol. S-Adenosyl-L-methionine + 2-Methoxy-6-all-trans-polyprenyl-1,4-benzoquinol <=> S-Adenosyl-L-homocysteine + 5-Methoxy-2-methyl-3-(all-trans-polyprenyl)benzene-1,4-diol (R09737, EC 2.1.1.201). Catalysed by demethylmenaquinone methyltransferase / 2-methoxy-6-polyprenyl-1,4-benzoquinol methylase: ubiE.
* L-Aspartate 4-semialdehyde <=> (2S,4S)-4-Hydroxy-2,3,4,5-tetrahydrodipicolinate. L-Aspartate 4-semialdehyde + Pyruvate <=> (2S,4S)-4-Hydroxy-2,3,4,5-tetrahydrodipicolinate + H2O (R10147, EC 4.3.3.7). Catalysed by 4-hydroxy-tetrahydrodipicolinate synthase: RC74_08360.
* N-Succinyl-2-L-amino-6-oxoheptanedioate <=> N-Succinyl-LL-2,6-diaminoheptanedioate. N-Succinyl-LL-2,6-diaminoheptanedioate + 2-Oxoglutarate <=> N-Succinyl-2-L-amino-6-oxoheptanedioate + L-Glutamate (R04475, EC 2.6.1.17). Catalysed by acetylornithine/N-succinyldiaminopimelate aminotransferase: RC74_02285.
* O-Succinyl-L-homoserine <=> L-Cystathionine. O-Succinyl-L-homoserine + L-Cysteine <=> L-Cystathionine + Succinate (R03260, EC 2.5.1.48). Catalysed by cystathionine gamma-synthase: RC74_16630.
* Adenosyl cobinamide <=> Adenosyl cobinamide phosphate. Adenosyl cobinamide + ATP <=> Adenosyl cobinamide phosphate + ADP (R05221, EC 2.7.1.156). Catalysed by adenosylcobinamide kinase / adenosylcobinamide-phosphate guanylyltransferase: RC74_09610.
* Adenosyl cobinamide <=> Adenosyl cobinamide phosphate. Adenosyl cobinamide + GTP <=> Adenosyl cobinamide phosphate + GDP (R06558, EC 2.7.1.156). Catalysed by adenosylcobinamide kinase / adenosylcobinamide-phosphate guanylyltransferase: RC74_09610.
* Adenosyl cobinamide phosphate <=> Adenosine-GDP-cobinamide. Adenosyl cobinamide phosphate + GTP <=> Adenosine-GDP-cobinamide + Diphosphate (R05222, EC 2.7.7.62). Catalysed by adenosylcobinamide kinase / adenosylcobinamide-phosphate guanylyltransferase: RC74_09610.
* Dimethylbenzimidazole <=> N1-(5-Phospho-alpha-D-ribosyl)-5,6-dimethylbenzimidazole. Nicotinate D-ribonucleotide + Dimethylbenzimidazole <=> Nicotinate + N1-(5-Phospho-alpha-D-ribosyl)-5,6-dimethylbenzimidazole + H+ (R04148, EC 2.4.2.21). Catalysed by nicotinate-nucleotide--dimethylbenzimidazole phosphoribosyltransferase: RC74_10740.
* N1-(5-Phospho-alpha-D-ribosyl)-5,6-dimethylbenzimidazole <=> alpha-Ribazole. N1-(5-Phospho-alpha-D-ribosyl)-5,6-dimethylbenzimidazole + H2O <=> alpha-Ribazole + Orthophosphate (R04594, EC 3.1.3.73). Catalysed by alpha-ribazole phosphatase: RC74_09605.
* trans-Cinnamate <=> cis-3-(3-Carboxyethenyl)-3,5-cyclohexadiene-1,2-diol. trans-Cinnamate + Oxygen + NADH + H+ <=> cis-3-(3-Carboxyethenyl)-3,5-cyclohexadiene-1,2-diol + NAD+ (R06783, EC 1.14.12.19). Catalysed by 3-phenylpropionate/trans-cinnamate dioxygenase ferredoxin reductase component: RC74_04535.
* Coproporphyrin III <=> Fe-coproporphyrin III. Fe-coproporphyrin III + 2 H+ <=> Coproporphyrin III + Fe2+ (R11329, EC 4.99.1.9). Catalysed by protoporphyrin/coproporphyrin ferrochelatase: hemH.
* L-Formylkynurenine <=> L-Kynurenine. L-Formylkynurenine + H2O <=> Formate + L-Kynurenine (R01959, EC 3.5.1.9). Catalysed by arylformamidase: RC74_09005.
* Nicotinate D-ribonucleotide <=> Deamino-NAD+. ATP + Nicotinate D-ribonucleotide <=> Diphosphate + Deamino-NAD+ (R03005, EC 2.7.7.18). Catalysed by nicotinate-nucleotide adenylyltransferase: RC74_01440.
* (S)-3-Hydroxy-3-methylglutaryl-CoA <=> Acetoacetate. (S)-3-Hydroxy-3-methylglutaryl-CoA <=> Acetyl-CoA + Acetoacetate (R01360, EC 4.1.3.4). Catalysed by hydroxymethylglutaryl-CoA lyase: RC74_19920.
* Glycine <=> 5-Aminolevulinate. Succinyl-CoA + Glycine <=> 5-Aminolevulinate + CoA + CO2 (R00830, EC 2.3.1.37). Catalysed by 5-aminolevulinate synthase: RC74_15095.
* N-Acetyl-L-citrulline <=> L-Citrulline. N-Acetyl-L-citrulline + H2O <=> Acetate + L-Citrulline (R09107, EC 3.5.1.16). Catalysed by acetylornithine deacetylase: RC74_12955.
* Anthraniloyl-CoA <=> 2-Methylquinolin-4-ol. Anthraniloyl-CoA + 2 Malonyl-CoA <=> 2-Methylquinolin-4-ol + 3 CO2 + 3 CoA (R12049, EC 2.3.1.-). Catalysed by acyl carrier protein: RC74_16985.
* Indoleglycerol phosphate <=> Indole. Indoleglycerol phosphate <=> Indole + D-Glyceraldehyde 3-phosphate (R02340, EC 4.2.1.20). Catalysed by tryptophan synthase alpha chain: trpA.
* 3-Dehydroquinate <=> 3-Dehydroshikimate. 3-Dehydroquinate <=> 3-Dehydroshikimate + H2O (R03084, EC 4.2.1.10). Catalysed by 3-dehydroquinate dehydratase II: RC74_16690.
* 5-O-(1-Carboxyvinyl)-3-phosphoshikimate <=> Chorismate. 5-O-(1-Carboxyvinyl)-3-phosphoshikimate <=> Chorismate + Orthophosphate (R01714, EC 4.2.3.5). Catalysed by chorismate synthase: RC74_07265.
* Acetate <=> Acetyl-CoA. ATP + Acetate + CoA <=> AMP + Diphosphate + Acetyl-CoA (R00235, EC 6.2.1.1). Catalysed by acetyl-CoA synthetase: RC74_19975, RC74_21175.
* 2-Oxo-3-hydroxy-4-phosphobutanoate <=> O-Phospho-4-hydroxy-L-threonine. O-Phospho-4-hydroxy-L-threonine + 2-Oxoglutarate <=> 2-Oxo-3-hydroxy-4-phosphobutanoate + L-Glutamate (R05085, EC 2.6.1.52). Catalysed by phosphoserine aminotransferase: RC74_06605.
* Hypoxanthine <=> Xanthine. Hypoxanthine + NAD+ + H2O <=> Xanthine + NADH + H+ (R01768, EC 1.17.1.4). Catalysed by xanthine dehydrogenase large subunit: RC74_01355.
* Xanthine <=> Urate. Xanthine + NAD+ + H2O <=> Urate + NADH + H+ (R02103, EC 1.17.1.4). Catalysed by xanthine dehydrogenase large subunit: RC74_01355.
* L-Tryptophan <=> Tryptamine. L-Tryptophan <=> Tryptamine + CO2 (R00685, EC 4.1.1.105, 4.1.1.28). Catalysed by aromatic-L-amino-acid/L-tryptophan decarboxylase: RC74_17915.
* 2-trans,6-trans-Farnesal <=> Farnesoic acid. 2-trans,6-trans-Farnesal + NAD+ + H2O <=> Farnesoic acid + NADH + H+ (R08146, EC 1.2.1.3). Catalysed by aldehyde dehydrogenase (NAD+): RC74_03325, RC74_09040.
* 5,6-Dihydrouracil <=> 3-Ureidopropionate. 5,6-Dihydrouracil + H2O <=> 3-Ureidopropionate (R02269, EC 3.5.2.2). Catalysed by dihydropyrimidinase: RC74_21200.
* (R)-5,6-Dihydrothymine <=> (R)-3-Ureidoisobutyrate. (R)-5,6-Dihydrothymine + H2O <=> (R)-3-Ureidoisobutyrate (R03055, EC 3.5.2.2). Catalysed by dihydropyrimidinase: RC74_21200.
* L-Glutamine <=> Carbamoyl phosphate. 2 ATP + L-Glutamine + HCO3- + H2O <=> 2 ADP + Orthophosphate + L-Glutamate + Carbamoyl phosphate (R00575, EC 6.3.5.5). Catalysed by carbamoyl-phosphate synthase small subunit: RC74_00160.
* Carbamoyl phosphate <=> N-Carbamoyl-L-aspartate. Carbamoyl phosphate + L-Aspartate <=> Orthophosphate + N-Carbamoyl-L-aspartate (R01397, EC 2.1.3.2). Catalysed by aspartate carbamoyltransferase catalytic subunit: pyrB (RC74_08015).
* Orotate + 5-Phospho-alpha-D-ribose 1-diphosphate <=> Orotidine 5'-phosphate. Orotidine 5'-phosphate + Diphosphate <=> Orotate + 5-Phospho-alpha-D-ribose 1-diphosphate (R01870, EC 2.4.2.10). Catalysed by orotate phosphoribosyltransferase: RC74_19670.
* (S)-Malate <=> Glyoxylate. (S)-Malate + CoA <=> Acetyl-CoA + H2O + Glyoxylate (R00472, EC 2.3.3.9). Catalysed by malate synthase: RC74_20065.
* L-Tyrosine <=> Tyramine. L-Tyrosine <=> Tyramine + CO2 (R00736, EC 4.1.1.28). Catalysed by aromatic-L-amino-acid/L-tryptophan decarboxylase: RC74_17915.
* Ammonia <=> L-Glutamine. ATP + L-Glutamate + Ammonia <=> ADP + Orthophosphate + L-Glutamine (R00253, EC 6.3.1.2). Catalysed by glutamine synthetase: RC74_03915, RC74_13680.
* Carbamoyl phosphate <=> L-Citrulline. Carbamoyl phosphate + L-Ornithine <=> Orthophosphate + L-Citrulline (R01398, EC 2.1.3.3). Catalysed by ornithine carbamoyltransferase: RC74_11205.
* (2R)-3-Sulfolactate <=> 3-Sulfopyruvate. (2R)-3-Sulfolactate + NAD+ <=> 3-Sulfopyruvate + NADH + H+ (R07136, EC 1.1.1.37). Catalysed by malate dehydrogenase: RC74_09350.
* L-Arginine <=> L-Ornithine + Urea. L-Arginine + H2O <=> L-Ornithine + Urea (R00551, EC 3.5.3.1). Catalysed by arginase: RC74_17165.
* D-Glucuronate <=> D-Fructuronate (R01482, EC 5.3.1.12). Catalysed by glucuronate isomerase: RC74_20295.
* L-Tyrosine <=> 3-(4-Hydroxyphenyl)pyruvate. L-Tyrosine + 2-Oxoglutarate <=> 3-(4-Hydroxyphenyl)pyruvate + L-Glutamate (R00734, EC 2.6.1.9). Catalysed by histidinol-phosphate aminotransferase: RC74_01280, RC74_10210.
* Nitrate <=> Nitrite. Nitrite + Acceptor + H2O <=> Nitrate + Reduced acceptor (R00798, EC 1.7.99.-). Catalysed by assimilatory nitrate reductase catalytic subunit: RC74_01510.
* Trimethylamine <=> 2-(Methylthio)ethanesulfonate. Trimethylamine + Coenzyme M <=> 2-(Methylthio)ethanesulfonate + Dimethylamine (R09124, EC 2.1.1.250). Catalysed by trimethylamine---corrinoid protein Co-methyltransferase: RC74_16900.
* D-Galacturonate <=> D-Tagaturonate (R01983, EC 5.3.1.12). Catalysed by glucuronate isomerase: RC74_20295.
* D-Altronate <=> 2-Dehydro-3-deoxy-D-gluconate. D-Altronate <=> 2-Dehydro-3-deoxy-D-gluconate + H2O (R01540, EC 4.2.1.7). Catalysed by altronate dehydratase large subunit: RC74_14140.
* (8S)-3',8-Cyclo-7,8-dihydroguanosine 5'-triphosphate <=> Precursor Z. (8S)-3',8-Cyclo-7,8-dihydroguanosine 5'-triphosphate + H2O <=> Precursor Z + Diphosphate (R11372, EC 4.6.1.17). Catalysed by cyclic pyranopterin monophosphate synthase: moaC (RC74_15355).
* Molybdopterin <=> Adenylated molybdopterin. ATP + Molybdopterin <=> Diphosphate + Adenylated molybdopterin (R09726, EC 2.7.7.75). Catalysed by molybdopterin adenylyltransferase: RC74_08025.
* Sarcosine <=> Glycine. Sarcosine + H2O + Oxygen <=> Glycine + Formaldehyde + Hydrogen peroxide (R00610, EC 1.5.3.1). Catalysed by sarcosine oxidase, subunit gamma: RC74_14410.
* Sarcosine <=> Glycine. Sarcosine + Tetrahydrofolate + Oxygen <=> Glycine + 5,10-Methylenetetrahydrofolate + Hydrogen peroxide (R12967, EC 1.5.3.24). Catalysed by sarcosine oxidase, subunit gamma: RC74_14410.
* 3-Aminopropanal <=> beta-Alanine. 3-Aminopropanal + NAD+ + H2O <=> beta-Alanine + NADH + H+ (R00904, EC 1.2.1.3). Catalysed by aldehyde dehydrogenase (NAD+): RC74_03325, RC74_09040.
* S-Adenosyl-L-homocysteine <=> L-Homocysteine. S-Adenosyl-L-homocysteine + H2O <=> Adenosine + L-Homocysteine (R00192, EC 3.13.2.1). Catalysed by adenosylhomocysteinase: RC74_05720.
* Agmatine <=> Putrescine. Agmatine + H2O <=> Putrescine + Urea (R01157, EC 3.5.3.11). Catalysed by agmatinase: RC74_05710.
* N4-Acetylaminobutanal <=> 4-Acetamidobutanoate. N4-Acetylaminobutanal + NAD+ + H2O <=> 4-Acetamidobutanoate + NADH + H+ (R05050, EC 1.2.1.3). Catalysed by aldehyde dehydrogenase (NAD+): RC74_03325, RC74_09040.
* gamma-L-Glutamylputrescine <=> gamma-Glutamyl-gamma-aminobutyraldehyde. gamma-L-Glutamylputrescine + H2O + Oxygen <=> gamma-Glutamyl-gamma-aminobutyraldehyde + Ammonia + Hydrogen peroxide (R07415, EC 1.4.3.-). Catalysed by gamma-glutamylputrescine oxidase: RC74_13630, RC74_13655.
* 5-Hydroxy-L-tryptophan <=> Serotonin. 5-Hydroxy-L-tryptophan <=> Serotonin + CO2 (R02701, EC 4.1.1.28). Catalysed by aromatic-L-amino-acid/L-tryptophan decarboxylase: RC74_17915.
* 3,4-Dihydroxy-L-phenylalanine <=> Dopamine. 3,4-Dihydroxy-L-phenylalanine <=> Dopamine + CO2 (R02080, EC 4.1.1.28). Catalysed by aromatic-L-amino-acid/L-tryptophan decarboxylase: RC74_17915.
* L-Glutamyl 5-phosphate <=> L-Glutamate 5-semialdehyde. L-Glutamate 5-semialdehyde + Orthophosphate + NADP+ <=> L-Glutamyl 5-phosphate + NADPH + H+ (R03313, EC 1.2.1.41). Catalysed by glutamate-5-semialdehyde dehydrogenase: proA (RC74_16400), proA (RC74_17400).
* (R)-2-Methylmalate <=> 2-Methylmaleate. (R)-2-Methylmalate <=> 2-Methylmaleate + H2O (R03896, EC 4.2.1.35). Catalysed by 3-isopropylmalate/(R)-2-methylmalate dehydratase large subunit: RC74_07875.
* 2-Methylmaleate <=> D-erythro-3-Methylmalate. 2-Methylmaleate + H2O <=> D-erythro-3-Methylmalate (R03898, EC 4.2.1.35). Catalysed by 3-isopropylmalate/(R)-2-methylmalate dehydratase large subunit: RC74_07875.
* D-erythro-3-Methylmalate <=> 2-Oxobutanoate. 2-Oxobutanoate + CO2 + NADH + H+ <=> D-erythro-3-Methylmalate + NAD+ (R00994, EC 1.1.1.85). Catalysed by 3-isopropylmalate dehydrogenase: RC74_03015, RC74_07905.
* dTDP-4-oxo-6-deoxy-D-glucose <=> dTDP-4-dehydro-beta-L-rhamnose (R06514, EC 5.1.3.13). Catalysed by dTDP-4-dehydrorhamnose 3,5-epimerase: RC74_15490.
* 2,5-Dioxopentanoate <=> 2-Oxoglutarate. 2,5-Dioxopentanoate + NADP+ + H2O <=> 2-Oxoglutarate + NADPH + H+ (R00264, EC 1.2.1.3). Catalysed by aldehyde dehydrogenase (NAD+): RC74_03325, RC74_09040.
* 3-(Methylthio)propanoyl-CoA <=> 3-(Methylthio)acryloyl-CoA. 3-(Methylthio)propanoyl-CoA + Acceptor <=> 3-(Methylthio)acryloyl-CoA + Reduced acceptor (R11130, EC 1.3.99.41). Catalysed by 3-(methylsulfanyl)propanoyl-CoA dehydrogenase: RC74_08055.
* 3-Phosphonooxypyruvate <=> O-Phospho-L-serine. O-Phospho-L-serine + 2-Oxoglutarate <=> 3-Phosphonooxypyruvate + L-Glutamate (R04173, EC 2.6.1.52). Catalysed by phosphoserine aminotransferase: RC74_06605.
* Chorismate <=> Prephenate (R01715, EC 5.4.99.5). Catalysed by chorismate mutase: RC74_03835.
* Phenylpyruvate <=> L-Phenylalanine. L-Phenylalanine + 2-Oxoglutarate <=> Phenylpyruvate + L-Glutamate (R00694, EC 2.6.1.9). Catalysed by histidinol-phosphate aminotransferase: RC74_01280, RC74_10210.
* Phosphatidate <=> CDP-diacylglycerol. CTP + Phosphatidate <=> Diphosphate + CDP-diacylglycerol (R01799, EC 2.7.7.41). Catalysed by phosphatidate cytidylyltransferase: RC74_17270.
* 6-Dehydro-D-glucose <=> D-Glucose. D-Glucose + NADP+ <=> 6-Dehydro-D-glucose + NADPH + H+ (R12997, EC 1.1.1.432). Catalysed by 6-dehydroglucose reductase: RC74_20415.
* N-Acetyl-D-glucosamine <=> N-Acetyl-D-glucosamine 6-phosphate. ATP + N-Acetyl-D-glucosamine <=> ADP + N-Acetyl-D-glucosamine 6-phosphate (R01201, EC 2.7.1.59). Catalysed by N-acetylglucosamine kinase: RC74_20345.
* UDP-glucuronate <=> UDP-D-galacturonate (R01385, EC 5.1.3.6). Catalysed by UDP-glucuronate 4-epimerase: RC74_03755.
* Ubiquinone + NADH + H+ => Ubiquinol + NAD+. Ubiquinone + NADH + H+ + 4 H+ <=> Ubiquinol + NAD+ + 4 H+ (R11945, EC 7.1.1.2). Catalysed by NADH-quinone oxidoreductase subunit A: RC74_19905; NADH-quinone oxidoreductase subunit B: RC74_19900; NADH-quinone oxidoreductase subunit F: RC74_19865; NADH-quinone oxidoreductase subunit H: RC74_19850; NADH-quinone oxidoreductase subunit N: RC74_19820.
* 2-Oxoadipate <=> Glutaryl-CoA. 2-Oxoadipate + CoA + NAD+ <=> Glutaryl-CoA + CO2 + NADH + H+ (R01933, EC 1.2.1.-). Catalysed by dihydrolipoyl dehydrogenase: RC74_09310, RC74_15180.
* Malonyl-[acyl-carrier protein] + Hexadecanoyl-[acp] <=> 3-Oxostearoyl-[acp]. Hexadecanoyl-[acp] + Malonyl-[acyl-carrier protein] <=> 3-Oxostearoyl-[acp] + Acyl-carrier protein + CO2 (R07762, EC 2.3.1.41). Catalysed by 3-oxoacyl-[acyl-carrier-protein] synthase I: RC74_02870.
* 3-Oxostearoyl-[acp] <=> (3R)-3-Hydroxyoctadecanoyl-[acyl-carrier protein]. 3-Oxostearoyl-[acp] + NADPH + H+ <=> (3R)-3-Hydroxyoctadecanoyl-[acyl-carrier protein] + NADP+ (R07763, EC 1.1.1.100). Catalysed by 3-oxoacyl-[acyl-carrier protein] reductase: RC74_09300, RC74_11720, RC74_19780.
* (3R)-3-Hydroxyoctadecanoyl-[acyl-carrier protein] <=> (2E)-Octadecenoyl-[acp]. (3R)-3-Hydroxyoctadecanoyl-[acyl-carrier protein] <=> (2E)-Octadecenoyl-[acp] + H2O (R07764, EC 2.3.1.-, 4.2.1.-). Catalysed by 3-hydroxyacyl-[acyl-carrier-protein] dehydratase: RC74_17245.
* Retinol <=> Retinal. Retinol + NAD+ <=> Retinal + NADH + H+ (R02124, EC 1.1.1.1). Catalysed by S-(hydroxymethyl)glutathione dehydrogenase / alcohol dehydrogenase: RC74_04655, RC74_19115.
* Pantetheine 4'-phosphate <=> Dephospho-CoA. Dephospho-CoA + H2O <=> Pantetheine 4'-phosphate + AMP (R03036, EC 3.6.1.9). Catalysed by nucleoside triphosphate diphosphatase: RC74_19415.
* Acetoacetyl-CoA <=> Acetoacetate. Succinyl-CoA + Acetoacetate <=> Succinate + Acetoacetyl-CoA (R00410, EC 2.8.3.5). Catalysed by 3-oxoacid CoA-transferase subunit B: RC74_02485.
* 3-Oxopropanoate <=> beta-Alanine. beta-Alanine + 2-Oxoglutarate <=> 3-Oxopropanoate + L-Glutamate (R00908, EC 2.6.1.19). Catalysed by 4-aminobutyrate aminotransferase: RC74_13640.
* Propanoyl-CoA <=> Propanoyl phosphate. Propanoyl-CoA + Orthophosphate <=> Propanoyl phosphate + CoA (R00921, EC 2.3.1.8). Catalysed by phosphate acetyltransferase: RC74_05650.
* Methylmalonate <=> (R)-Methylmalonyl-CoA. Methylmalonate + CoA + ATP <=> (R)-Methylmalonyl-CoA + AMP + Diphosphate (R03383, EC 6.2.1.-). Catalysed by malonyl-CoA/methylmalonyl-CoA synthetase: RC74_11290.
* 2,5-Dichloro-4-oxohex-2-enedioate <=> 2,5-Dichloro-carboxymethylenebut-2-en-4-olide. 2,5-Dichloro-carboxymethylenebut-2-en-4-olide + H2O <=> 2,5-Dichloro-4-oxohex-2-enedioate (R06835, EC 3.1.1.45). Catalysed by carboxymethylenebutenolidase: RC74_14030.
* L-Glutamate <=> L-Glutamine. L-Glutamine + H2O <=> L-Glutamate + Ammonia (R00256, EC 6.3.5.5). Catalysed by carbamoyl-phosphate synthase small subunit: RC74_00160.
* L-Glutamate <=> D-Glutamate (R00260, EC 5.1.1.3). Catalysed by glutamate racemase: RC74_15290.
* 2-Oxoglutarate <=> L-Glutamate. 2 L-Glutamate + NADP+ <=> L-Glutamine + 2-Oxoglutarate + NADPH + H+ (R00114, EC 1.4.1.13). Catalysed by glutamate synthase (NADPH) large chain: RC74_07160.
* Glyoxylate <=> Glycolate. Glycolate + NADP+ <=> Glyoxylate + NADPH + H+ (R00465, EC 1.1.1.79). Catalysed by glyoxylate/hydroxypyruvate reductase: RC74_01605.
* Glyoxylate <=> Glycolate. Glycolate + Acceptor <=> Glyoxylate + Reduced acceptor (R00476, EC 1.1.99.14). Catalysed by glycolate dehydrogenase FAD-binding subunit: RC74_08970; glycolate dehydrogenase iron-sulfur subunit: RC74_08975.
* L-Serine + Glyoxylate <=> Glycine + Hydroxypyruvate. L-Serine + Pyruvate <=> Hydroxypyruvate + L-Alanine (R00585, EC 2.6.1.51). Catalysed by alanine-glyoxylate transaminase / serine-glyoxylate transaminase / serine-pyruvate transaminase: RC74_10205.
* Hydroxypyruvate <=> 2-Hydroxy-3-oxopropanoate (R01394, EC 5.3.1.22). Catalysed by hydroxypyruvate isomerase: RC74_16175.
* Glycine <=> L-2-Amino-3-oxobutanoic acid. Acetyl-CoA + Glycine <=> CoA + L-2-Amino-3-oxobutanoic acid (R00371, EC 2.3.1.29). Catalysed by glycine C-acetyltransferase: RC74_12845.
